A KEGG organism pathway
Organism: Lysinibacillus pakistanensis (Prokaryotes > Bacteria > Bacilli > Lysinibacillus)
Projected from a reference pathway through KEGG orthologs, so not all of it need apply to this organism.

Reaction sequence 1
Step 1: Acetyl-[acyl-carrier protein] + Malonyl-[acyl-carrier protein] => Acetoacetyl-[acp]. Acetyl-[acyl-carrier protein] + Malonyl-[acyl-carrier protein] <=> Acetoacetyl-[acp] + CO2 + Acyl-carrier protein (R04355, EC 2.3.1.179). Catalysed by 3-oxoacyl-[acyl-carrier-protein] synthase II: fabF (GDS87_03720), fabF (GDS87_12220).
Step 2: Acetoacetyl-[acp] => (3R)-3-Hydroxybutanoyl-[acyl-carrier protein]. (3R)-3-Hydroxybutanoyl-[acyl-carrier protein] + NADP+ <=> Acetoacetyl-[acp] + NADPH + H+ (R04533, EC 1.1.1.100). Catalysed by 3-oxoacyl-[acyl-carrier protein] reductase: GDS87_02310, fabG (GDS87_05185), GDS87_05695, GDS87_07820, fabG (GDS87_09945), fabG (GDS87_17345), GDS87_19780, GDS87_21090, GDS87_24020.
Step 3: (3R)-3-Hydroxybutanoyl-[acyl-carrier protein] => But-2-enoyl-[acyl-carrier protein]. (3R)-3-Hydroxybutanoyl-[acyl-carrier protein] <=> But-2-enoyl-[acyl-carrier protein] + H2O (R04428, EC 4.2.1.59). Catalysed by 3-hydroxyacyl-[acyl-carrier-protein] dehydratase: fabZ (GDS87_03015), fabZ (GDS87_12045).
Step 4: But-2-enoyl-[acyl-carrier protein] => Butyryl-[acp]. Butyryl-[acp] + NAD+ <=> But-2-enoyl-[acyl-carrier protein] + NADH + H+ (R04429, EC 1.3.1.9). Catalysed by enoyl-[acyl-carrier protein] reductase I: GDS87_07345. Alternatively: Butyryl-[acp] + NADP+ <=> But-2-enoyl-[acyl-carrier protein] + NADPH + H+ (R04430, EC 1.3.1.10). Catalysed by enoyl-[acyl-carrier protein] reductase I: GDS87_07345.
Step 5: Butyryl-[acp] + Malonyl-[acyl-carrier protein] => 3-Oxohexanoyl-[acp]. Butyryl-[acp] + Malonyl-[acyl-carrier protein] <=> 3-Oxohexanoyl-[acp] + CO2 + Acyl-carrier protein (R04952, EC 2.3.1.179). Catalysed by 3-oxoacyl-[acyl-carrier-protein] synthase II: fabF.
Step 6: 3-Oxohexanoyl-[acp] => (3R)-3-Hydroxyhexanoyl-[acyl-carrier protein]. (3R)-3-Hydroxyhexanoyl-[acyl-carrier protein] + NADP+ <=> 3-Oxohexanoyl-[acp] + NADPH + H+ (R04953, EC 1.1.1.100). Catalysed by 3-oxoacyl-[acyl-carrier protein] reductase: GDS87_02310, fabG, GDS87_05695, GDS87_07820, GDS87_19780, GDS87_21090, GDS87_24020.
Step 7: (3R)-3-Hydroxyhexanoyl-[acyl-carrier protein] => trans-Hex-2-enoyl-[acp]. (3R)-3-Hydroxyhexanoyl-[acyl-carrier protein] <=> trans-Hex-2-enoyl-[acp] + H2O (R04954, EC 4.2.1.59). Catalysed by 3-hydroxyacyl-[acyl-carrier-protein] dehydratase: fabZ.
Step 8: trans-Hex-2-enoyl-[acp] => Hexanoyl-[acp]. Hexanoyl-[acp] + NAD+ <=> trans-Hex-2-enoyl-[acp] + NADH + H+ (R04955, EC 1.3.1.9). Catalysed by enoyl-[acyl-carrier protein] reductase I: GDS87_07345. Alternatively: Hexanoyl-[acp] + NADP+ <=> trans-Hex-2-enoyl-[acp] + NADPH + H+ (R04956, EC 1.3.1.10). Catalysed by enoyl-[acyl-carrier protein] reductase I: GDS87_07345.
Step 9: Hexanoyl-[acp] + Malonyl-[acyl-carrier protein] => 3-Oxooctanoyl-[acp]. Hexanoyl-[acp] + Malonyl-[acyl-carrier protein] <=> 3-Oxooctanoyl-[acp] + CO2 + Acyl-carrier protein (R04957, EC 2.3.1.179). Catalysed by 3-oxoacyl-[acyl-carrier-protein] synthase II: fabF.
Step 10: 3-Oxooctanoyl-[acp] => (3R)-3-Hydroxyoctanoyl-[acyl-carrier protein]. (3R)-3-Hydroxyoctanoyl-[acyl-carrier protein] + NADP+ <=> 3-Oxooctanoyl-[acp] + NADPH + H+ (R04536, EC 1.1.1.100). Catalysed by 3-oxoacyl-[acyl-carrier protein] reductase: GDS87_02310, fabG, GDS87_05695, GDS87_07820, GDS87_19780, GDS87_21090, GDS87_24020.
Step 11: (3R)-3-Hydroxyoctanoyl-[acyl-carrier protein] => trans-Oct-2-enoyl-[acp]. (3R)-3-Hydroxyoctanoyl-[acyl-carrier protein] <=> trans-Oct-2-enoyl-[acp] + H2O (R04537, EC 4.2.1.59). Catalysed by 3-hydroxyacyl-[acyl-carrier-protein] dehydratase: fabZ.
Step 12: trans-Oct-2-enoyl-[acp] => Octanoyl-[acp]. Octanoyl-[acp] + NAD+ <=> trans-Oct-2-enoyl-[acp] + NADH + H+ (R04958, EC 1.3.1.9). Catalysed by enoyl-[acyl-carrier protein] reductase I: GDS87_07345. Alternatively: Octanoyl-[acp] + NADP+ <=> trans-Oct-2-enoyl-[acp] + NADPH + H+ (R04959, EC 1.3.1.10). Catalysed by enoyl-[acyl-carrier protein] reductase I: GDS87_07345.
Step 13: Octanoyl-[acp] + Malonyl-[acyl-carrier protein] => 3-Oxodecanoyl-[acp]. Octanoyl-[acp] + Malonyl-[acyl-carrier protein] <=> 3-Oxodecanoyl-[acp] + CO2 + Acyl-carrier protein (R04960, EC 2.3.1.179). Catalysed by 3-oxoacyl-[acyl-carrier-protein] synthase II: fabF.
Step 14: 3-Oxodecanoyl-[acp] => (3R)-3-Hydroxydecanoyl-[acyl-carrier protein]. (3R)-3-Hydroxydecanoyl-[acyl-carrier protein] + NADP+ <=> 3-Oxodecanoyl-[acp] + NADPH (R04534, EC 1.1.1.100). Catalysed by 3-oxoacyl-[acyl-carrier protein] reductase: GDS87_02310, fabG, GDS87_05695, GDS87_07820, GDS87_19780, GDS87_21090, GDS87_24020.
Step 15: (3R)-3-Hydroxydecanoyl-[acyl-carrier protein] => trans-Dec-2-enoyl-[acp]. (3R)-3-Hydroxydecanoyl-[acyl-carrier protein] <=> trans-Dec-2-enoyl-[acp] + H2O (R04535, EC 4.2.1.59). Catalysed by 3-hydroxyacyl-[acyl-carrier-protein] dehydratase: fabZ.
Step 16: trans-Dec-2-enoyl-[acp] => Decanoyl-[acp]. Decanoyl-[acp] + NAD+ <=> trans-Dec-2-enoyl-[acp] + NADH + H+ (R04961, EC 1.3.1.9). Catalysed by enoyl-[acyl-carrier protein] reductase I: GDS87_07345. Alternatively: Decanoyl-[acp] + NADP+ <=> trans-Dec-2-enoyl-[acp] + NADPH + H+ (R04962, EC 1.3.1.10). Catalysed by enoyl-[acyl-carrier protein] reductase I: GDS87_07345.
Step 17: Decanoyl-[acp] + Malonyl-[acyl-carrier protein] => 3-Oxododecanoyl-[acp]. Decanoyl-[acp] + Malonyl-[acyl-carrier protein] <=> 3-Oxododecanoyl-[acp] + CO2 + Acyl-carrier protein (R04963, EC 2.3.1.179). Catalysed by 3-oxoacyl-[acyl-carrier-protein] synthase II: fabF.
Step 18: 3-Oxododecanoyl-[acp] => (3R)-3-Hydroxydodecanoyl-[acyl-carrier protein]. (3R)-3-Hydroxydodecanoyl-[acyl-carrier protein] + NADP+ <=> 3-Oxododecanoyl-[acp] + NADPH + H+ (R04964, EC 1.1.1.100). Catalysed by 3-oxoacyl-[acyl-carrier protein] reductase: GDS87_02310, fabG, GDS87_05695, GDS87_07820, GDS87_19780, GDS87_21090, GDS87_24020.
Step 19: (3R)-3-Hydroxydodecanoyl-[acyl-carrier protein] => trans-Dodec-2-enoyl-[acp]. (3R)-3-Hydroxydodecanoyl-[acyl-carrier protein] <=> trans-Dodec-2-enoyl-[acp] + H2O (R04965, EC 4.2.1.59). Catalysed by 3-hydroxyacyl-[acyl-carrier-protein] dehydratase: fabZ.
Step 20: trans-Dodec-2-enoyl-[acp] => Dodecanoyl-[acyl-carrier protein]. Dodecanoyl-[acyl-carrier protein] + NAD+ <=> trans-Dodec-2-enoyl-[acp] + NADH + H+ (R04724, EC 1.3.1.9). Catalysed by enoyl-[acyl-carrier protein] reductase I: GDS87_07345. Alternatively: Dodecanoyl-[acyl-carrier protein] + NADP+ <=> trans-Dodec-2-enoyl-[acp] + NADPH + H+ (R04725, EC 1.3.1.10). Catalysed by enoyl-[acyl-carrier protein] reductase I: GDS87_07345.
Step 21: Dodecanoyl-[acyl-carrier protein] + Malonyl-[acyl-carrier protein] => 3-Oxotetradecanoyl-[acp]. Dodecanoyl-[acyl-carrier protein] + Malonyl-[acyl-carrier protein] <=> 3-Oxotetradecanoyl-[acp] + CO2 + Acyl-carrier protein (R04726, EC 2.3.1.179). Catalysed by 3-oxoacyl-[acyl-carrier-protein] synthase II: fabF.
Step 22: 3-Oxotetradecanoyl-[acp] => (3R)-3-Hydroxytetradecanoyl-[acyl-carrier protein]. (3R)-3-Hydroxytetradecanoyl-[acyl-carrier protein] + NADP+ <=> 3-Oxotetradecanoyl-[acp] + NADPH + H+ (R04566, EC 1.1.1.100). Catalysed by 3-oxoacyl-[acyl-carrier protein] reductase: GDS87_02310, fabG, GDS87_05695, GDS87_07820, GDS87_19780, GDS87_21090, GDS87_24020.
Step 23: (3R)-3-Hydroxytetradecanoyl-[acyl-carrier protein] => trans-Tetradec-2-enoyl-[acp]. (3R)-3-Hydroxytetradecanoyl-[acyl-carrier protein] <=> trans-Tetradec-2-enoyl-[acp] + H2O (R04568, EC 4.2.1.59). Catalysed by 3-hydroxyacyl-[acyl-carrier-protein] dehydratase: fabZ.
Step 24: trans-Tetradec-2-enoyl-[acp] => Tetradecanoyl-[acp]. Tetradecanoyl-[acp] + NAD+ <=> trans-Tetradec-2-enoyl-[acp] + NADH + H+ (R04966, EC 1.3.1.9). Catalysed by enoyl-[acyl-carrier protein] reductase I: GDS87_07345. Alternatively: Tetradecanoyl-[acp] + NADP+ <=> trans-Tetradec-2-enoyl-[acp] + NADPH + H+ (R04967, EC 1.3.1.10). Catalysed by enoyl-[acyl-carrier protein] reductase I: GDS87_07345.
Step 25: Tetradecanoyl-[acp] + Malonyl-[acyl-carrier protein] => 3-Oxohexadecanoyl-[acp]. Tetradecanoyl-[acp] + Malonyl-[acyl-carrier protein] <=> 3-Oxohexadecanoyl-[acp] + CO2 + Acyl-carrier protein (R04968, EC 2.3.1.179). Catalysed by 3-oxoacyl-[acyl-carrier-protein] synthase II: fabF.
Step 26: 3-Oxohexadecanoyl-[acp] => (3R)-3-Hydroxypalmitoyl-[acyl-carrier protein]. (3R)-3-Hydroxypalmitoyl-[acyl-carrier protein] + NADP+ <=> 3-Oxohexadecanoyl-[acp] + NADPH + H+ (R04543, EC 1.1.1.100). Catalysed by 3-oxoacyl-[acyl-carrier protein] reductase: GDS87_02310, fabG, GDS87_05695, GDS87_07820, GDS87_19780, GDS87_21090, GDS87_24020.
Step 27: (3R)-3-Hydroxypalmitoyl-[acyl-carrier protein] => trans-Hexadec-2-enoyl-[acp]. (3R)-3-Hydroxypalmitoyl-[acyl-carrier protein] <=> trans-Hexadec-2-enoyl-[acp] + H2O (R04544, EC 4.2.1.59). Catalysed by 3-hydroxyacyl-[acyl-carrier-protein] dehydratase: fabZ.
Step 28: trans-Hexadec-2-enoyl-[acp] => Hexadecanoyl-[acp]. Hexadecanoyl-[acp] + NAD+ <=> trans-Hexadec-2-enoyl-[acp] + NADH + H+ (R04969, EC 1.3.1.9). Catalysed by enoyl-[acyl-carrier protein] reductase I: GDS87_07345. Alternatively: Hexadecanoyl-[acp] + NADP+ <=> trans-Hexadec-2-enoyl-[acp] + NADPH + H+ (R04970, EC 1.3.1.10). Catalysed by enoyl-[acyl-carrier protein] reductase I: GDS87_07345.

Reaction sequence 2 (genes listed for only part of it)
Step 1: Palmitoyl-CoA => trans-Hexadec-2-enoyl-CoA. Palmitoyl-CoA + FAD <=> trans-Hexadec-2-enoyl-CoA + FADH2 (R01279, EC 1.3.8.7). Catalysed by acyl-CoA dehydrogenase: GDS87_02070, GDS87_06470, GDS87_13450.
Step 2: trans-Hexadec-2-enoyl-CoA <=> (S)-3-Hydroxyhexadecanoyl-CoA. (S)-3-Hydroxyhexadecanoyl-CoA <=> trans-Hexadec-2-enoyl-CoA + H2O (R04738, EC 4.2.1.17). Catalysed by enoyl-CoA hydratase: GDS87_17650.
Step 3: (S)-3-Hydroxyhexadecanoyl-CoA <=> 3-Oxopalmitoyl-CoA. (S)-3-Hydroxyhexadecanoyl-CoA + NAD+ <=> 3-Oxopalmitoyl-CoA + NADH + H+ (R04737, EC 1.1.1.35). Catalysed by 3-hydroxyacyl-CoA dehydrogenase: GDS87_19580; 3-hydroxyacyl-CoA dehydrogenase: GDS87_19495.
Step 4: 3-Oxopalmitoyl-CoA <=> Tetradecanoyl-CoA + Acetyl-CoA. Tetradecanoyl-CoA + Acetyl-CoA <=> CoA + 3-Oxopalmitoyl-CoA (R03991, EC 2.3.1.16). Catalysed by acetyl-CoA acyltransferase: GDS87_07490, GDS87_19490.
Step 5: Tetradecanoyl-CoA => trans-Tetradec-2-enoyl-CoA. Tetradecanoyl-CoA + FAD <=> trans-Tetradec-2-enoyl-CoA + FADH2 (R03990, EC 1.3.8.7). Catalysed by acyl-CoA dehydrogenase: GDS87_02070, GDS87_06470, GDS87_13450.
Step 6: trans-Tetradec-2-enoyl-CoA <=> (S)-3-Hydroxytetradecanoyl-CoA. (S)-3-Hydroxytetradecanoyl-CoA <=> trans-Tetradec-2-enoyl-CoA + H2O (R04740, EC 4.2.1.17). Catalysed by enoyl-CoA hydratase: GDS87_17650.
Step 7: (S)-3-Hydroxytetradecanoyl-CoA <=> 3-Oxotetradecanoyl-CoA. (S)-3-Hydroxytetradecanoyl-CoA + NAD+ <=> 3-Oxotetradecanoyl-CoA + NADH (R04739, EC 1.1.1.35). Catalysed by 3-hydroxyacyl-CoA dehydrogenase: GDS87_19580; 3-hydroxyacyl-CoA dehydrogenase: GDS87_19495.
Step 8: 3-Oxotetradecanoyl-CoA <=> Lauroyl-CoA + Acetyl-CoA. Lauroyl-CoA + Acetyl-CoA <=> CoA + 3-Oxotetradecanoyl-CoA (R03858, EC 2.3.1.16). Catalysed by acetyl-CoA acyltransferase: GDS87_07490, GDS87_19490.
Step 9: Lauroyl-CoA => 2-trans-Dodecenoyl-CoA. Lauroyl-CoA + FAD <=> 2-trans-Dodecenoyl-CoA + FADH2 (R03857, EC 1.3.8.7). Catalysed by acyl-CoA dehydrogenase: GDS87_02070, GDS87_06470, GDS87_13450.
Step 10: 2-trans-Dodecenoyl-CoA <=> (S)-3-Hydroxydodecanoyl-CoA. (S)-3-Hydroxydodecanoyl-CoA <=> 2-trans-Dodecenoyl-CoA + H2O (R04170, EC 4.2.1.17). Catalysed by enoyl-CoA hydratase: GDS87_17650.
Step 11: (S)-3-Hydroxydodecanoyl-CoA <=> 3-Oxododecanoyl-CoA. (S)-3-Hydroxydodecanoyl-CoA + NAD+ <=> 3-Oxododecanoyl-CoA + NADH + H+ (R04741, EC 1.1.1.35). Catalysed by 3-hydroxyacyl-CoA dehydrogenase: GDS87_19580; 3-hydroxyacyl-CoA dehydrogenase: GDS87_19495.
Step 12: 3-Oxododecanoyl-CoA <=> Decanoyl-CoA + Acetyl-CoA. Decanoyl-CoA + Acetyl-CoA <=> CoA + 3-Oxododecanoyl-CoA (R04742, EC 2.3.1.16). Catalysed by acetyl-CoA acyltransferase: GDS87_07490, GDS87_19490.
Step 13: Decanoyl-CoA => trans-Dec-2-enoyl-CoA. Decanoyl-CoA + FAD <=> trans-Dec-2-enoyl-CoA + FADH2 (R04754, EC 1.3.8.7). Catalysed by acyl-CoA dehydrogenase: GDS87_02070, GDS87_06470, GDS87_13450.
Step 14: trans-Dec-2-enoyl-CoA <=> (S)-Hydroxydecanoyl-CoA. (S)-Hydroxydecanoyl-CoA <=> trans-Dec-2-enoyl-CoA + H2O (R04744, EC 4.2.1.17). Catalysed by enoyl-CoA hydratase: GDS87_17650.
Step 15: (S)-Hydroxydecanoyl-CoA <=> 3-Oxodecanoyl-CoA. (S)-Hydroxydecanoyl-CoA + NAD+ <=> 3-Oxodecanoyl-CoA + NADH + H+ (R04743, EC 1.1.1.35). Catalysed by 3-hydroxyacyl-CoA dehydrogenase: GDS87_19580; 3-hydroxyacyl-CoA dehydrogenase: GDS87_19495.
Step 16: 3-Oxodecanoyl-CoA <=> Octanoyl-CoA + Acetyl-CoA. Octanoyl-CoA + Acetyl-CoA <=> CoA + 3-Oxodecanoyl-CoA (R03778, EC 2.3.1.16). Catalysed by acetyl-CoA acyltransferase: GDS87_07490, GDS87_19490.
Step 17: Octanoyl-CoA => trans-Oct-2-enoyl-CoA. Octanoyl-CoA + FAD <=> trans-Oct-2-enoyl-CoA + FADH2 (R03777, EC 1.3.8.7). Catalysed by acyl-CoA dehydrogenase: GDS87_02070, GDS87_06470, GDS87_13450.
Step 18: trans-Oct-2-enoyl-CoA <=> (S)-3-Hydroxyoctanoyl-CoA. (S)-3-Hydroxyoctanoyl-CoA <=> trans-Oct-2-enoyl-CoA + H2O (R04746, EC 4.2.1.17). Catalysed by enoyl-CoA hydratase: GDS87_17650.
Step 19: (S)-3-Hydroxyoctanoyl-CoA <=> 3-Oxooctanoyl-CoA. (S)-3-Hydroxyoctanoyl-CoA + NAD+ <=> 3-Oxooctanoyl-CoA + NADH + H+ (R04745, EC 1.1.1.35). Catalysed by 3-hydroxyacyl-CoA dehydrogenase: GDS87_19580; 3-hydroxyacyl-CoA dehydrogenase: GDS87_19495.
Step 20: 3-Oxooctanoyl-CoA <=> Hexanoyl-CoA + Acetyl-CoA. Hexanoyl-CoA + Acetyl-CoA <=> CoA + 3-Oxooctanoyl-CoA (R04747, EC 2.3.1.16). Catalysed by acetyl-CoA acyltransferase: GDS87_07490, GDS87_19490.
Step 21: Hexanoyl-CoA => trans-Hex-2-enoyl-CoA. Hexanoyl-CoA + FAD <=> trans-Hex-2-enoyl-CoA + FADH2 (R04751, EC 1.3.8.1, 1.3.8.7). Catalysed by butyryl-CoA dehydrogenase: GDS87_02760; acyl-CoA dehydrogenase: GDS87_02070, GDS87_06470, GDS87_13450.
Step 22: trans-Hex-2-enoyl-CoA <=> (S)-Hydroxyhexanoyl-CoA. Reaction R04749. No gene is listed for this step.
Step 23: (S)-Hydroxyhexanoyl-CoA <=> 3-Oxohexanoyl-CoA. (S)-Hydroxyhexanoyl-CoA + NAD+ <=> 3-Oxohexanoyl-CoA + NADH + H+ (R04748, EC 1.1.1.35). Catalysed by 3-hydroxyacyl-CoA dehydrogenase: GDS87_19580; 3-hydroxyacyl-CoA dehydrogenase: GDS87_19495.
Step 24: 3-Oxohexanoyl-CoA <=> Butanoyl-CoA + Acetyl-CoA. Acetyl-CoA + Butanoyl-CoA <=> CoA + 3-Oxohexanoyl-CoA (R01177, EC 2.3.1.16, 2.3.1.9). Catalysed by acetyl-CoA C-acetyltransferase: GDS87_01740, GDS87_02745, GDS87_06170; acetyl-CoA acyltransferase: GDS87_07490, GDS87_19490.
Step 25: Butanoyl-CoA <=> Crotonoyl-CoA. Butanoyl-CoA + FAD <=> FADH2 + Crotonoyl-CoA (R01175, EC 1.3.8.1, 1.3.8.7). Catalysed by butyryl-CoA dehydrogenase: GDS87_02760; acyl-CoA dehydrogenase: GDS87_02070, GDS87_06470, GDS87_13450.
Step 26: Crotonoyl-CoA <=> (S)-3-Hydroxybutanoyl-CoA. (S)-3-Hydroxybutanoyl-CoA <=> Crotonoyl-CoA + H2O (R03026, EC 4.2.1.17). Catalysed by enoyl-CoA hydratase: GDS87_17650.
Step 27: (S)-3-Hydroxybutanoyl-CoA <=> Acetoacetyl-CoA. (S)-3-Hydroxybutanoyl-CoA + NAD+ <=> Acetoacetyl-CoA + NADH + H+ (R01975, EC 1.1.1.35). Catalysed by 3-hydroxyacyl-CoA dehydrogenase: GDS87_19580; 3-hydroxyacyl-CoA dehydrogenase: GDS87_19495.
Step 28: Acetoacetyl-CoA <=> Acetyl-CoA. 2 Acetyl-CoA <=> CoA + Acetoacetyl-CoA (R00238, EC 2.3.1.16, 2.3.1.9). Catalysed by acetyl-CoA C-acetyltransferase: GDS87_01740, GDS87_02745, GDS87_06170; acetyl-CoA acyltransferase: GDS87_07490, GDS87_19490.

Reaction sequence 3 (genes listed for only part of it)
Step 1: Acetyl-CoA => Malonyl-CoA. ATP + Acetyl-CoA + HCO3- <=> ADP + Orthophosphate + Malonyl-CoA (R00742, EC 6.4.1.2). Catalysed by acetyl-CoA carboxylase, biotin carboxylase subunit: GDS87_02355, accC (GDS87_15235); acetyl-CoA carboxylase carboxyl transferase subunit alpha: GDS87_12705, GDS87_17980; acetyl-CoA carboxylase carboxyl transferase subunit beta: GDS87_12700, GDS87_17985; acetyl-CoA carboxylase biotin carboxyl carrier protein: GDS87_02360, accB (GDS87_15240).
Step 2: Malonyl-CoA => Malonyl-[acyl-carrier protein]. Malonyl-CoA + Acyl-carrier protein <=> CoA + Malonyl-[acyl-carrier protein] (R01626, EC 2.3.1.39). Catalysed by [acyl-carrier-protein] S-malonyltransferase: fabD (GDS87_05180).
Step 3: From the substrate of step 1: Acetyl-CoA => Acetyl-[acyl-carrier protein]. Reaction R01624. No gene is listed for this step.
Step 4: Acetyl-[acyl-carrier protein] + Malonyl-[acyl-carrier protein] => Acetoacetyl-[acp]. Reaction R04355 (fabF), as in step 1 of reaction sequence 1.
  Alternative to steps 3-4: Acetyl-CoA + Malonyl-[acyl-carrier protein] => Acetoacetyl-[acp]. Acetyl-CoA + Malonyl-[acyl-carrier protein] <=> Acetoacetyl-[acp] + CoA + CO2 (R10707, EC 2.3.1.180). Catalysed by 3-oxoacyl-[acyl-carrier-protein] synthase III: fabH (GDS87_03715), GDS87_17355.

Further reactions
  Hexadecanoic acid => Palmitoyl-CoA. ATP + Hexadecanoic acid + CoA <=> AMP + Palmitoyl-CoA + Diphosphate (R01280, EC 6.2.1.3). Catalysed by long-chain-fatty-acid---CoA ligase: GDS87_17660, GDS87_20015, GDS87_20975.
  Hexadecanoyl-[acp] => 3-Oxostearoyl-[acp]. Hexadecanoyl-[acp] + Malonyl-[acyl-carrier protein] <=> 3-Oxostearoyl-[acp] + Acyl-carrier protein + CO2 (R07762, EC 2.3.1.179). Catalysed by 3-oxoacyl-[acyl-carrier-protein] synthase II: fabF.
  3-Oxostearoyl-[acp] => (3R)-3-Hydroxyoctadecanoyl-[acyl-carrier protein]. 3-Oxostearoyl-[acp] + NADPH + H+ <=> (3R)-3-Hydroxyoctadecanoyl-[acyl-carrier protein] + NADP+ (R07763, EC 1.1.1.100). Catalysed by 3-oxoacyl-[acyl-carrier protein] reductase: GDS87_02310, fabG, GDS87_05695, GDS87_07820, GDS87_19780, GDS87_21090, GDS87_24020.
  (3R)-3-Hydroxyoctadecanoyl-[acyl-carrier protein] => (2E)-Octadecenoyl-[acp]. (3R)-3-Hydroxyoctadecanoyl-[acyl-carrier protein] <=> (2E)-Octadecenoyl-[acp] + H2O (R07764, EC 2.3.1.-, 4.2.1.-). Catalysed by 3-hydroxyacyl-[acyl-carrier-protein] dehydratase: fabZ.
  (2E)-Octadecenoyl-[acp] => Octadecanoyl-[acyl-carrier protein]. (2E)-Octadecenoyl-[acp] + NADH + H+ <=> Octadecanoyl-[acyl-carrier protein] + NAD+ (R07765, EC 1.3.1.9). Catalysed by enoyl-[acyl-carrier protein] reductase I: GDS87_07345.

Name of this pathway: Fatty acid metabolism - Lysinibacillus pakistanensis
KEGG pathway lpak01212
Class: Pathway map

Modules complete in this genome
  beta-Oxidation, acyl-CoA synthesis (M00086)
  Fatty acid biosynthesis, initiation (M00082)
  Fatty acid biosynthesis, elongation (M00083)
  beta-Oxidation (M00087)
